# Cardiolipin Biosynthesis CL(16:0/i-16:0/a-17:0/i-19:0) (SMP0208626)

Organism: Homo sapiens
Category: Metabolic

## Description
Cardiolipin (CL) is an important component of the inner mitochondrial membrane where it constitutes about 20% of the total lipid composition. It is essential for the optimal function of numerous enzymes that are involved in mitochondrial energy metabolism (Wikipedia). Cardiolipin biosynthesis occurs mainly in the mitochondria, but there also exists an alternative synthesis route for CDP-diacylglycerol that takes place in the endoplasmic reticulum. This second route may supplement this pathway. All membrane-localized enzymes are coloured dark green in the image. First, dihydroxyacetone phosphate (or glycerone phosphate) from glycolysis is used by the cytosolic enzyme glycerol-3-phosphate dehydrogenase [NAD(+)] to synthesize sn-glycerol 3-phosphate. Second, the mitochondrial outer membrane enzyme glycerol-3-phosphate acyltransferase esterifies an acyl-group to the sn-1 position of sn-glycerol 3-phosphate to form 1-acyl-sn-glycerol 3-phosphate (lysophosphatidic acid or LPA). Third, the enzyme 1-acyl-sn-glycerol-3-phosphate acyltransferase converts LPA into phosphatidic acid (PA or 1,2-diacyl-sn-glycerol 3-phosphate) by esterifying an acyl-group to the sn-2 position of the glycerol backbone. PA is then transferred to the inner mitochondrial membrane to continue cardiolipin synthesis. Fourth, magnesium-dependent phosphatidate cytidylyltransferase catalyzes the conversion of PA into CDP-diacylglycerol. Fifth, CDP-diacylglycerol--glycerol-3-phosphate 3-phosphatidyltransferase synthesizes phosphatidylglycerophosphate (PGP). Sixth, phosphatidylglycerophosphatase and protein-tyrosine phosphatase dephosphorylates PGP to form phosphatidylglycerol (PG). Last, cardiolipin synthase catalyzes the synthesis of cardiolipin by transferring a phosphatidyl group from a second CDP-diacylglycerol to PG. It requires a divalent metal cation cofactor.

## Reactions among these elements
1. Dihydroxyacetone phosphate + NADH => Glycerol 3-phosphate + NAD; catalyst: Glycerol-3-phosphate dehydrogenase [NAD(+)], cytoplasmic (GPD1)

## Proteins
Glycerol-3-phosphate dehydrogenase [NAD(+)], cytoplasmic (GPD1, P21695); 1-Acyl-sn-glycerol-3-phosphate acyltransferase epsilon (AGPAT5, Q9NUQ2); Phosphatidate cytidylyltransferase 2 (CDS2, O95674); CDP-diacylglycerol--glycerol-3-phosphate 3-phosphatidyltransferase, mitochondrial (PGS1, Q32NB8); Phosphatidylglycerophosphatase and protein-tyrosine phosphatase 1 (PTPMT1, Q8WUK0); Cardiolipin synthase (CRLS1, Q9UJA2); Glycerol-3-phosphate acyltransferase

## Genes in the diagram
GPAM

## Metabolites
CDP-DG(a-17:0/i-19:0); Coenzyme A; Cytidine monophosphate; Cytidine triphosphate; Dihydroxyacetone phosphate; Glycerol 3-phosphate; Hydrogen Ion; Isohexadecanoyl-CoA; LysoPA(16:0/0:0); NAD; NADH; PG(16:0/16:0); Phosphate; Pyrophosphate; Water

## References
PMID 16678169, PMID 21173190, PMID 22409430, PMID 18238778, PMID 16460752, PMID 24549054, PMID 7772607, PMID 14702039, PMID 17974005